Glycolysis / Gluconeogenesis in Brucella abortus A13334
Subsystem of Path2Models BMID000000141673, a genome-scale metabolic model of Brucella abortus A13334. It holds 40 reactions and 43 genes.
The model assigns no subsystems; reactions are grouped by the KEGG pathway of their KEGG reaction, so a group may be only a fragment of its pathway. Arrows are two-way because the pipeline did not curate directions.

1. D-fructose-1,6-bisphosphate D-glyceraldehyde-3-phosphate-lyase (glycerone-phosphate-forming) (MNXR2184_i), EC 4.1.2.13
   D-fructofuranose 1,6-bisphosphate(4-) <-> D-glyceraldehyde 3-phosphate + glycerone phosphate  (intracellular)
   Genes: BAA13334_II00810

2. D-glyceraldehyde-3-phosphate:NAD+ oxidoreductase (phosphorylating) (MNXR2549_i), EC 1.2.1.12, 1.2.1.13, 1.2.1.59
   H(+) + NADH(2-) + 3-phosphonato-D-glyceroyl phosphate(4-) <-> D-glyceraldehyde 3-phosphate + NAD(+) + phosphate  (intracellular)
   Genes: BAA13334_I01217

3. D-glyceraldehyde-3-phosphate aldose-ketose-isomerase (MNXR5115_i), EC 5.3.1.1
   glycerone phosphate <-> D-glyceraldehyde 3-phosphate  (intracellular)
   Genes: BAA13334_I02159 or BAA13334_II00814

4. D-glyceraldehyde-3-phosphate:NADP+ oxidoreductase (phosphorylating) (MNXR2550_i), EC 1.2.1.13, 1.2.1.59
   H(+) + 3-phosphonato-D-glyceroyl phosphate(4-) + NADPH <-> NADP(+) + D-glyceraldehyde 3-phosphate + phosphate  (intracellular)
   Genes: BAA13334_I01217

5. Acetaldehyde:NADP+ oxidoreductase (MNXR658_i), EC 1.2.1.3, 1.2.1.4, 1.2.1.5
   H2O + NADP(+) + acetaldehyde <-> 2 H(+) + acetate + NADPH  (intracellular)
   Genes: BAA13334_I00128 or BAA13334_II00752

6. Acetaldehyde:NAD+ oxidoreductase (MNXR657_i), EC 1.17.1.4, 1.2.1.18, 1.2.1.19, 1.2.1.21, 1.2.1.22, 1.2.1.24, 1.2.1.28, 1.2.1.3, 1.2.1.31, 1.2.1.32, 1.2.1.36, 1.2.1.39, 1.2.1.41, 1.2.1.46, 1.2.1.47, 1.2.1.48, 1.2.1.5, 1.2.1.69, 1.2.1.8, 1.5.1.12
   H2O + acetaldehyde + NAD(+) <-> 2 H(+) + NADH(2-) + acetate  (intracellular)
   Genes: BAA13334_I00128 or BAA13334_II00752

7. Acetate:CoA ligase (AMP-forming) (MNXR453_i), EC 6.2.1.1
   diphosphate(3-) + AMP + acetyl-CoA(4-) <-> CoA + acetate + ATP  (intracellular)
   Genes: BAA13334_I01092 or BAA13334_II01449

8. Acetate:CoA ligase (ADP-forming) (MNXR9724_i), EC 6.2.1.13
   CoA + acetate + ATP <-> acetyl-CoA(4-) + ADP + phosphate  (intracellular)
   Genes: BAA13334_I01092 or BAA13334_II01449

9. acetyl-CoA:enzyme N6-(dihydrolipoyl)lysine S-acetyltransferase (MNXR15075_i), EC 2.3.1.12
   dihydrolipoylprotein + acetyl-CoA(4-) <-> CoA + [Dihydrolipoyllysine-residue acetyltransferase] S-acetyldihydrolipoyllysine  (intracellular)
   Genes: BAA13334_I02173 or BAA13334_II00014 or BAA13334_II00267 or BAA13334_I00923 or BAA13334_I02170 or BAA13334_I02171 or BAA13334_I02174 or BAA13334_II01340

10. R03270 (MNXR59470_i), EC 1.2.4.1
   H(+) + [Dihydrolipoyllysine-residue acetyltransferase] S-acetyldihydrolipoyllysine + Thiamine diphosphate <-> 2-Hydroxyethyl-ThPP + Enzyme N6-(lipoyl)lysine  (intracellular)
   Genes: BAA13334_I02170 or BAA13334_I02171 or BAA13334_I00923 or BAA13334_I02173 or BAA13334_I02174 or BAA13334_II00014 or BAA13334_II00267 or BAA13334_II01340

11. pyruvate:thiamin diphosphate acetaldehydetransferase (decarboxylating) (MNXR59103_i), EC 1.2.4.1, 2.2.1.6, 4.1.1.1
   H(+) + H(+) + pyruvate + Thiamine diphosphate <-> CO(2) + 2-Hydroxyethyl-ThPP  (intracellular)
   Genes: BAA13334_I02170 or BAA13334_I02171 or BAA13334_I01756 or BAA13334_I01758 or BAA13334_II00683 or BAA13334_I00923 or BAA13334_I02173 or BAA13334_I02174 or BAA13334_II00014 or BAA13334_II00267 or BAA13334_II01340

12. ATP:oxaloacetate carboxy-lyase (transphosphorylating;phosphoenolpyruvate-forming) (MNXR4383_i), EC 4.1.1.49
   CO(2) + ADP + phosphoenolpyruvate <-> ATP + oxaloacetate  (intracellular)
   Genes: BAA13334_I00646

13. GTP:oxaloacetate carboxy-lyase (adding GTP;phosphoenolpyruvate-forming) (MNXR55831_i), EC 4.1.1.32
   H(+) + oxaloacetate + GTP <-> CO(2) + GDP(2-) + phosphoenolpyruvate  (intracellular)
   Genes: BAA13334_I00646

14. pyruvate:ferredoxin 2-oxidoreductase (CoA-acetylating) (MNXR56605_i), EC 1.2.7.-, 1.2.7.1
   H(+) + CO(2) + reduced ferredoxin + acetyl-CoA(4-) <-> CoA + oxidized ferredoxin + pyruvate  (intracellular)
   Genes: BAA13334_I00923 or BAA13334_I02170 or BAA13334_I02171 or BAA13334_I02173 or BAA13334_I02174 or BAA13334_II00014 or BAA13334_II00267 or BAA13334_II01340

15. ATP:pyruvate 2-O-phosphotransferase (MNXR4545_i), EC 2.7.1.40
   pyruvate + ATP <-> H(+) + ADP + phosphoenolpyruvate  (intracellular)
   Genes: BAA13334_I01181 or BAA13334_I02855

16. 2-phospho-D-glycerate hydro-lyase (phosphoenolpyruvate-forming) (MNXR1898_i), EC 4.2.1.11
   H2O + phosphoenolpyruvate <-> 2-phospho-D-glycerate  (intracellular)
   Genes: BAA13334_I02167

17. 2-Phospho-D-glycerate 2,3-phosphomutase (MNXR4195_i), EC 5.4.2.1, 5.4.2.4
   3-phospho-D-glycerate <-> 2-phospho-D-glycerate  (intracellular)
   Genes: BAA13334_I03255 or BAA13334_II01792

18. ITP:oxaloacetate carboxy-lyase (adding ITP; phosphoenolpyruvate-forming) (MNXR57656_i), EC 4.1.1.32, 4.1.1.49
   H(+) + CO(2) + phosphoenolpyruvate + IDP <-> ITP(3-) + oxaloacetate  (intracellular)
   Genes: BAA13334_I00646

19. (S)-Lactate:NAD+ oxidoreductase (MNXR3215_i), EC 1.1.1.27
   H(+) + NADH(2-) + pyruvate <-> (S)-lactate + NAD(+)  (intracellular)
   Genes: BAA13334_II00727

20. ethanol:NAD+ oxidoreductase (MNXR648_i), EC 1.1.1.1, 1.1.1.6, 1.1.1.71, 1.1.1.78
   H(+) + NADH(2-) + acetaldehyde <-> ethanol + NAD(+)  (intracellular)
   Genes: BAA13334_I00140 or BAA13334_I00256 or BAA13334_I02281

21. Ethanol:NADP+ oxidoreductase (MNXR649_i), EC 1.1.1.1, 1.1.1.184, 1.1.1.191, 1.1.1.2, 1.1.1.21, 1.1.1.215, 1.1.1.263, 1.1.1.265, 1.1.1.283, 1.1.1.71, 1.1.1.72, 1.1.1.79, 1.1.1.91
   H(+) + NADPH + acetaldehyde <-> ethanol + NADP(+)  (intracellular)
   Genes: BAA13334_I00140 or BAA13334_I00256 or BAA13334_I02281

22. ethanol:cytochrome c oxidoreductase (MNXR59803_i), EC 1.1.2.8
   2 H(+) + 2 ferrocytochrome c + acetaldehyde <-> 2 ferricytochrome c + ethanol  (intracellular)
   Genes: BAA13334_I00140 or BAA13334_I00256 or BAA13334_I02281

23. ethanol:cytochrome c oxidoreductase (MNXR61040_i), EC 1.1.2.7
   2 H(+) + 2 a reduced cytochrome cL + acetaldehyde <-> ethanol + 2 Cytochrome cL  (intracellular)
   Genes: BAA13334_I00140 or BAA13334_I00256 or BAA13334_I02281

24. enzyme N6-(dihydrolipoyl)lysine:NAD+ oxidoreductase (MNXR60456_i), EC 1.8.1.4
   H(+) + NADH(2-) + Enzyme N6-(lipoyl)lysine <-> dihydrolipoylprotein + NAD(+)  (intracellular)
   Genes: BAA13334_I00923 or BAA13334_I02174 or BAA13334_II01340 or BAA13334_I00913 or BAA13334_I00915 or BAA13334_II00018 or BAA13334_II00266 or BAA13334_II01343 or BAA13334_II01344 or BAA13334_II01347 or BAA13334_I02170 or BAA13334_I02171 or BAA13334_I02173 or BAA13334_II00014 or BAA13334_II00267

25. D-Fructose-1,6-bisphosphate 1-phosphohydrolase (MNXR39683_i), EC 3.1.3.11
   H2O + D-fructofuranose 1,6-bisphosphate(4-) <-> beta-D-fructofuranose 6-phosphate(2-) + phosphate  (intracellular)
   Genes: BAA13334_I01949 or BAA13334_II00809

26. alpha-D-Glucose 6-phosphate ketol-isomerase (MNXR35757_i), EC 5.3.1.9
   beta-D-fructofuranose 6-phosphate(2-) <-> alpha-D-glucose 6-phosphate(2-)  (intracellular)
   Genes: BAA13334_I03467

27. alpha-D-Glucose 1-phosphate 1,6-phosphomutase (MNXR34277_i), EC 5.4.2.10, 5.4.2.2, 5.4.2.5, 5.4.2.6, 5.4.2.8
   alpha-D-glucose 6-phosphate(2-) <-> alpha-D-glucose 1-phosphate(2-)  (intracellular)
   Genes: BAA13334_I00383

28. alpha-D-Glucose 6-phosphate ketol-isomerase (MNXR6501_i), EC 5.1.3.15, 5.3.1.9
   alpha-D-glucose 6-phosphate(2-) <-> beta-D-glucose 6-phosphate(2-)  (intracellular)
   Genes: BAA13334_I03467

29. D-glucose-6-phosphate aldose-ketose-isomerase (MNXR31472_i), EC 5.3.1.9
   beta-D-fructofuranose 6-phosphate(2-) <-> beta-D-glucose 6-phosphate(2-)  (intracellular)
   Genes: BAA13334_I03467

30. ATP:beta-D-glucose 6-phosphotransferase (MNXR5673_i), EC 2.7.1.1, 2.7.1.2
   H(+) + beta-D-glucose 6-phosphate(2-) + ADP <-> beta-D-glucose + ATP  (intracellular)
   Genes: BAA13334_II01788

31. D-glucose 1-epimerase (MNXR6549_i), EC 5.1.3.3
   beta-D-glucose <-> alpha-D-glucose  (intracellular)
   Genes: BAA13334_I02597

32. ATP:alpha-D-glucose 6-phosphotransferase (MNXR14890_i), EC 2.7.1.1, 2.7.1.2
   H(+) + alpha-D-glucose 6-phosphate(2-) + ADP <-> ATP + alpha-D-glucose  (intracellular)
   Genes: BAA13334_II01788

33. alpha-D-Glucose 6-phosphate phosphohydrolase (MNXR14892_i), EC 3.1.3.9
   H2O + alpha-D-glucose 6-phosphate(2-) <-> phosphate + alpha-D-glucose  (intracellular)
   Genes: BAA13334_II01788

34. Polyphosphate:D-glucose 6-phosphotransferase (MNXR14977_i), EC 2.7.1.63
   an oligophosphate + alpha-D-glucose <-> an oligophosphate + alpha-D-glucose 6-phosphate(2-)  (intracellular)
   Genes: BAA13334_II01788

35. Polyphosphate:D-glucose 6-phosphotransferase (MNXR14975_i), EC 2.7.1.63
   beta-D-glucose + an oligophosphate <-> an oligophosphate + beta-D-glucose 6-phosphate(2-)  (intracellular)
   Genes: BAA13334_II01788

36. ADP:D-glucose 6-phosphotransferase (MNXR18585_i), EC 2.7.1.147
   H(+) + AMP + beta-D-glucose 6-phosphate(2-) <-> beta-D-glucose + ADP  (intracellular)
   Genes: BAA13334_II01788

37. ADP:D-glucose 6-phosphotransferase (MNXR18584_i), EC 2.7.1.147
   H(+) + AMP + alpha-D-glucose 6-phosphate(2-) <-> ADP + alpha-D-glucose  (intracellular)
   Genes: BAA13334_II01788

38. ATP:D-fructose-6-phosphate 1-phosphotransferase (MNXR39694_i), EC 2.7.1.11
   H(+) + D-fructofuranose 1,6-bisphosphate(4-) + ADP <-> ATP + beta-D-fructofuranose 6-phosphate(2-)  (intracellular)
   Genes: BAA13334_I01949 or BAA13334_II00809

39. ADP:D-fructose-6-phosphate 1-phosphotransferase (MNXR39702_i), EC 2.7.1.146
   H(+) + AMP + D-fructofuranose 1,6-bisphosphate(4-) <-> ADP + beta-D-fructofuranose 6-phosphate(2-)  (intracellular)
   Genes: BAA13334_I01949 or BAA13334_II00809

40. ATP:3-phospho-D-glycerate 1-phosphotransferase (MNXR4189_i), EC 2.7.2.3
   3-phosphonato-D-glyceroyl phosphate(4-) + ADP <-> 3-phospho-D-glycerate + ATP  (intracellular)
   Genes: BAA13334_I01216